D-Arginine and D-ornithine metabolism in Mycoplasmopsis arginini
Subsystem of KBase model GCF_001547975.1, a genome-scale metabolic model of Mycoplasmopsis arginini. It holds 3 reactions.
The model file names no subsystems; reactions are grouped by the subsystem or pathway that their identifiers have in BiGG, VMH, KEGG or MetaCyc, so a group may be only a fragment of its pathway.

- NADH + NH3 + H+ + 2-Amino-4-oxopentanoate -> H2O + NAD + 2,4-Diaminopentanoate in the cytosol. D-threo-2,4-diaminopentanoate:NAD+ oxidoreductase (deaminating) (EC 1.4.1.12), no gene assigned. KEGG R04200.
- 2,4-Diaminopentanoate -> D-Ornithine in the cytosol. D-Ornithine 4,5-aminomutase (EC 5.4.3.5), no gene assigned. KEGG R02461.
- D-Ornithine -> Ornithine in the cytosol. ornithine racemase (EC 5.1.1.10, 5.1.1.12, 5.1.1.9), no gene assigned. KEGG R00672.